One subsystem of Path2Models BMID000000141968, a genome-scale metabolic model of Rahnella aquatilis HX2: 13 reactions and 13 genes.
The model assigns no subsystems; reactions are grouped by the KEGG pathway of their KEGG reaction, so a group may be only a fragment of its pathway. Arrows are two-way because the pipeline did not curate directions.

reaction | equation | compartment | EC | gene rule | PMID
O3-acetyl-L-serine:hydrogen-sulfide 2-amino-2-carboxyethyltransferase | acetate + L-cysteine zwitterion <-> O-acetyl-L-serine zwitterion + hydrogen sulfide | intracellular | 2.5.1.47, 2.5.1.49, 2.5.1.65, 4.2.99.8 | Q7S_05280 or Q7S_05310 or Q7S_16840 | -
acetyl-CoA:L-serine O-acetyltransferase | CoA + O-acetyl-L-serine zwitterion <-> acetyl-CoA(4-) + L-serine | intracellular | 2.3.1.30 | Q7S_21995 | -
O4-succinyl-L-homoserine:hydrogen sulfide S-(3-amino-3-carboxypropyl)transferase | O-succinyl-L-homoserinate(1-) + hydrogen sulfide <-> homocysteine zwitterion + succinate(2-) | intracellular | 2.5.1.-, 2.5.1.48, 4.2.99.9 | Q7S_21870 | -
hydrogen-sulfide:NADP+ oxidoreductase | 3 H2O + 3 NADP(+) + hydrogen sulfide <-> 3 H(+) + 3 NADPH + HSO(3)(-) | intracellular | 1.8.1.2, 1.8.2.2 | Q7S_03085 or Q7S_03090 | -
adenosine 3',5'-bisphosphate,sulfite:oxidized-thioredoxin oxidoreductase (3'-phosphoadenosine-5'-phosphosulfate -forming) | H(+) + thioredoxin disulfide + adenosine 3',5'-bisphosphate + HSO(3)(-) <-> thioredoxin + 3'-phosphoadenosine-5'-phosphosulfate | intracellular | 1.8.4.8 | Q7S_03095 | -
ATP:adenylylsulfate 3'-phosphotransferase | H(+) + 3'-phosphoadenosine-5'-phosphosulfate + ADP <-> adenosine 5'-phosphosulfate + ATP | intracellular | 2.7.1.25 | Q7S_03120 or Q7S_02235 | -
ATP:sulfate adenylyltransferase | H(+) + ATP + sulfate <-> diphosphate(3-) + adenosine 5'-phosphosulfate | intracellular | 2.7.7.4 | Q7S_03110 or Q7S_03115 | -
3'-Phospho-5'-adenylyl sulfate 3'-phosphohydrolase | H2O + 3'-phosphoadenosine-5'-phosphosulfate <-> adenosine 5'-phosphosulfate + phosphate | intracellular | 3.1.3.7 | Q7S_02235 or Q7S_03120 | -
ADP:sulfate adenylyltransferase | H(+) + sulfate + ADP <-> adenosine 5'-phosphosulfate + phosphate | intracellular | 2.7.7.5 | Q7S_03110 or Q7S_03115 | -
Adenylylsulfate sulfohydrolase | H2O + adenosine 5'-phosphosulfate <-> 2 H(+) + AMP + sulfate | intracellular | 3.6.2.1 | Q7S_03110 or Q7S_03115 | -
Hydrogen-sulfide:ferredoxin oxidoreductase | 8 H(+) + 3 reduced ferredoxin + HSO(3)(-) <-> 3 oxidized ferredoxin + 3 H2O + hydrogen sulfide | intracellular | 1.8.7.1 | Q7S_03085 or Q7S_03090 | -
hydrogen-sulfide:acceptor oxidoreductase | 3 H2O + hydrogen sulfide + an oxidized electron acceptor <-> 6 H(+) + AH2 + HSO(3)(-) | intracellular | 1.8.99.1 | Q7S_03085 or Q7S_03090 | -
Succinyl-CoA:L-homoserine O-succinyltransferase | CoA + O-succinyl-L-homoserinate(1-) <-> L-homoserine zwitterion + succinyl-CoA(5-) | intracellular | 2.3.1.46 | Q7S_20915 | -

Subsystem: Sulfur metabolism